Metabolic pathways - Labeo rohita (rohu) (part 8 of 13)
KEGG pathway lroh01100
Organism: Labeo rohita (rohu) (Eukaryotes > Animals > Fishes > Cypriniformes)
Derived from the reference map by orthology, which does not show that the pathway is active here.

Further reactions:
(9Z,12Z,15Z)-Octadecatrienoic acid <=> Phosphatidylcholine. Phosphatidylcholine + H2O <=> 1-Acyl-sn-glycero-3-phosphocholine + (9Z,12Z,15Z)-Octadecatrienoic acid (R07859, EC 3.1.1.4). Catalysed by secretory phospholipase A2: pla2g10 (127163243), 127169286, 127169287, pla2g12a (127169676), 127169701, pla2g3 (127171521), pla2g12b (127175373), proca1 (127177762); phospholipase B1, membrane-associated: plb1 (127179284), si:dkey-177p2.18 (127183118); cytosolic phospholipase A2: 127157537, 127158235, 127158265, 127158631, 127158929, 127158936, 127158970, 127158974, 127160695, 127161098, 127165244, 127165245, 127165246, 127179630, pla2g4aa (127179819), pla2g4ab (127182996); calcium-independent phospholipase A2: pla2g6 (127153886); HRAS-like suppressor 3: 127176146.
Phosphatidylcholine <=> Phosphatidate. Phosphatidylcholine + H2O <=> Phosphatidate + Choline (R01310, EC 3.1.4.4). Catalysed by phospholipase D1/2: pld1b (127155946), pld2 (127165554), si:ch211-168k14.2 (127170502), pld1a (127179532); phospholipase D3/4: 127180267, pld3 (127180544).
Phosphatidylcholine <=> Phosphatidylserine. Phosphatidylcholine + L-Serine <=> Phosphatidylserine + Choline (R07377). Catalysed by phosphatidylserine synthase 1: ptdss1a (127178993), ptdss1b (127181292).
(9Z,12Z,15Z)-Octadecatrienoic acid <=> Phosphatidylcholine. Phosphatidylcholine + H2O <=> 2-Acyl-sn-glycero-3-phosphocholine + (9Z,12Z,15Z)-Octadecatrienoic acid (R07860, EC 3.1.1.32). Catalysed by HRAS-like suppressor 3: 127176146.
Phenylpyruvate <=> 2-Hydroxyphenylacetate. Phenylpyruvate + Oxygen <=> 2-Hydroxyphenylacetate + CO2 (R01372, EC 1.13.11.27). Catalysed by 4-hydroxyphenylpyruvate dioxygenase: hpda, hpdb.
Phenylpyruvate <=> 2-Hydroxy-3-phenylpropenoate (R01378, EC 5.3.2.1). Catalysed by phenylpyruvate tautomerase: mif (127175842).
L-Phenylalanine <=> Phenylpyruvate. L-Phenylalanine + H2O + Oxygen <=> Phenylpyruvate + Ammonia + Hydrogen peroxide (R00689, EC 1.4.3.2). Catalysed by L-amino-acid oxidase: il4i1.
Phenylacetic acid <=> Phenylacetaldehyde. Phenylacetaldehyde + NAD+ + H2O <=> Phenylacetic acid + NADH + H+ (R02536, EC 1.2.1.5). Catalysed by aldehyde dehydrogenase (NAD(P)+): aldh3b1.
Phenylacetic acid <=> Phenylacetaldehyde. Phenylacetaldehyde + NADP+ + H2O <=> Phenylacetic acid + NADPH + H+ (R02537, EC 1.2.1.5). Catalysed by aldehyde dehydrogenase (NAD(P)+): aldh3b1.
3-Fumarylpyruvate <=> Fumarate + Pyruvate. 3-Fumarylpyruvate + H2O <=> Fumarate + Pyruvate (R01085, EC 3.7.1.5). Catalysed by acylpyruvate hydrolase: fahd1 (127157594).
Gentisate aldehyde <=> 2,5-Dihydroxybenzoate. 2,5-Dihydroxybenzoate + Hydrogen peroxide <=> Gentisate aldehyde + Oxygen + H2O (R02657, EC 1.2.3.1). Catalysed by aldehyde oxidase: 127153718, aox5.
L-Phenylalanine <=> Phenethylamine. L-Phenylalanine <=> Phenethylamine + CO2 (R00699, EC 4.1.1.28). Catalysed by aromatic-L-amino-acid/L-tryptophan decarboxylase: ddc.
L-Phenylalanine <=> L-Tyrosine. Tetrahydrobiopterin + L-Phenylalanine + Oxygen <=> Dihydrobiopterin + L-Tyrosine + H2O (R01795, EC 1.14.16.1). Catalysed by phenylalanine-4-hydroxylase: pah (127163860).
L-Tyrosine + 3,4-Dihydroxy-L-phenylalanine <=> Dopaquinone. 3,4-Dihydroxy-L-phenylalanine + L-Tyrosine + Oxygen <=> Dopaquinone + 3,4-Dihydroxy-L-phenylalanine + H2O (R02078, EC 1.14.18.1). Catalysed by tyrosinase: tyr.
3-(4-Hydroxyphenyl)pyruvate <=> 2-Hydroxy-3-(4-hydroxyphenyl)propenoate (R03342, EC 5.3.2.1). Catalysed by phenylpyruvate tautomerase: mif.
4-Hydroxyphenylacetaldehyde <=> 4-Hydroxyphenylacetate. 4-Hydroxyphenylacetaldehyde + NAD+ + H2O <=> 4-Hydroxyphenylacetate + NADH + H+ (R02695, EC 1.2.1.5). Catalysed by aldehyde dehydrogenase (NAD(P)+): aldh3b1.
4-Hydroxyphenylacetaldehyde <=> 4-Hydroxyphenylacetate. 4-Hydroxyphenylacetaldehyde + NADP+ + H2O <=> 4-Hydroxyphenylacetate + NADPH + H+ (R02697, EC 1.2.1.5). Catalysed by aldehyde dehydrogenase (NAD(P)+): aldh3b1.
Mandelonitrile <=> Prunasin. Prunasin + H2O <=> Mandelonitrile + D-Glucose (R02558, EC 3.2.1.21). Catalysed by beta-glucosidase: gba3 (127168599).
Prunasin <=> Amygdalin. Prunasin + D-Glucose <=> Amygdalin + H2O (R02985, EC 3.2.1.21). Catalysed by beta-glucosidase: gba3.
Quercetin <=> Isoquercitrin. Isoquercitrin + H2O <=> Quercetin + beta-D-Glucose (R13065, EC 3.2.1.21). Catalysed by beta-glucosidase: gba3.
4-Coumaryl alcohol <=> p-Hydroxyphenyl lignin (R04007, EC 1.11.1.7). Catalysed by peroxiredoxin 6: 127173775, prdx6 (127183406).
Coniferyl alcohol <=> Guaiacyl lignin (R02596, EC 1.11.1.7). Catalysed by peroxiredoxin 6: 127173775, prdx6.
Sinapyl alcohol <=> Syringyl lignin (R03919, EC 1.11.1.7). Catalysed by peroxiredoxin 6: 127173775, prdx6.
cis-Aconitate <=> Itaconate. cis-Aconitate <=> Itaconate + CO2 (R02243, EC 4.1.1.6). Catalysed by aconitate decarboxylase: acod1 (127171233), irg1l (127176473).
Citrate <=> beta-Citryl-L-glutamate. ATP + Citrate + L-Glutamate <=> ADP + Orthophosphate + beta-Citryl-L-glutamate (R10677, EC 6.3.1.17). Catalysed by beta-citrylglutamate/N-acetylaspartylglutamate synthase: rimkla (127170090).
3-Phospho-D-glyceroyl phosphate <=> 2,3-Bisphospho-D-glycerate (R01662, EC 5.4.2.4). Catalysed by bisphosphoglycerate/phosphoglycerate mutase: bpgm.
2,3-Bisphospho-D-glycerate <=> 3-Phospho-D-glycerate. 2,3-Bisphospho-D-glycerate + Protein histidine <=> 3-Phospho-D-glycerate + Protein N(tau)-phospho-L-histidine (R01516, EC 5.4.2.11). Catalysed by bisphosphoglycerate/phosphoglycerate mutase: bpgm.
2,3-Bisphospho-D-glycerate <=> 2-Phospho-D-glycerate. 2,3-Bisphospho-D-glycerate + H2O <=> 2-Phospho-D-glycerate + Orthophosphate (R09532, EC 3.1.3.80). Catalysed by multiple inositol-polyphosphate phosphatase / 2,3-bisphosphoglycerate 3-phosphatase: minpp1b (127174134), minpp1a (127179725).
D-Ribulose 5-phosphate <=> D-Ribulose. ATP + D-Ribulose <=> ADP + D-Ribulose 5-phosphate (R01526, EC 2.7.1.47). Catalysed by D-ribulokinase: fggy (127173255).
GTP <=> GMP. GTP + H2O <=> GMP + Diphosphate (R00426, EC 3.6.1.9). Catalysed by ectonucleotide pyrophosphatase/phosphodiesterase family member 1/3: 127181568, enpp1.
GMP <=> GDP. GDP + H2O <=> GMP + Orthophosphate (R00328, EC 3.6.1.5, 3.6.1.6). Catalysed by apyrase: 127163735, entpd8, entpd1, entpd3; ectonucleoside triphosphate diphosphohydrolase 5/6: entpd5a (127179366), entpd6 (127179395); soluble calcium-activated nucleotidase 1: cant1a (127162345), cant1b (127173250); ectonucleoside triphosphate diphosphohydrolase 4: entpd4 (127169518).
GDP <=> GTP. GTP + H2O <=> GDP + Orthophosphate (R00335, EC 3.6.1.5). Catalysed by apyrase: 127163735, entpd8, entpd1, entpd3.
Guanosine 3'-diphosphate 5'-triphosphate <=> Guanosine 3',5'-bis(diphosphate). Guanosine 3'-diphosphate 5'-triphosphate + H2O <=> Guanosine 3',5'-bis(diphosphate) + Orthophosphate (R03409, EC 3.6.1.11). Catalysed by exopolyphosphatase: prune1 (127178812).
Guanosine 3',5'-bis(diphosphate) <=> GDP. Guanosine 3',5'-bis(diphosphate) + H2O <=> GDP + Diphosphate (R00336, EC 3.1.7.2). Catalysed by guanosine-3',5'-bis(diphosphate) 3'-pyrophosphohydrolase: hddc3 (127168374).
GDP <=> GTP. GTP + Pyruvate <=> GDP + Phosphoenolpyruvate (R00430, EC 2.7.1.40). Catalysed by pyruvate kinase: pkmb, pklr, pkma.
GTP <=> 3',5'-Cyclic GMP. GTP <=> 3',5'-Cyclic GMP + Diphosphate (R00434, EC 4.6.1.1, 4.6.1.2). Catalysed by guanylate cyclase, other: 127175751, 127178504; adenylate cyclase 1: adcy1b (127173117), adcy1a (127183422); adenylate cyclase 2: adcy2a (127179109), adcy2b (127181325); adenylate cyclase 3: adcy3a (127178345), 127182895; adenylate cyclase 5: adcy5 (127170903); adenylate cyclase 6: adcy6a (127154638), adcy6b (127154831); adenylate cyclase 7: adcy7 (127167860); adenylate cyclase 8: adcy8 (127175788), si:ch211-132f19.7 (127179900), si:dkey-206f10.1 (127182519); adenylate cyclase 9: adcy9a (127153464), adcy9b (127161786); guanylate cyclase soluble subunit alpha: gucy1a1 (127162939), gucy1a2 (127177729); guanylate cyclase soluble subunit beta: gucy1b1 (127162946), gucy1b2 (127172793), 127176871; heat-stable enterotoxin receptor: gucy2ca (127162859), gucy2cb (127174066); guanylate cyclase 2D/E: gucy2d (127166183); guanylate cyclase 2F: gc2 (127168884), gucy2f (127176730); atrial natriuretic peptide receptor 1: npr1b (127178585), npr1a (127181864); atrial natriuretic peptide receptor 2: 127154044, 127154770, npr2 (127165737); guanylate cyclase 2G: gucy2g (127173787).
3',5'-Cyclic GMP <=> GMP. 3',5'-Cyclic GMP + H2O <=> GMP (R01234, EC 3.1.4.17, 3.1.4.35). Catalysed by rod cGMP-specific 3',5'-cyclic phosphodiesterase subunit alpha: pde6a (127176597); cGMP-inhibited 3',5'-cyclic phosphodiesterase B: pde3b (127168279); dual 3',5'-cyclic-AMP and -GMP phosphodiesterase 11: pde11a (127170861), pde11al (127179070); calcium/calmodulin-dependent 3',5'-cyclic nucleotide phosphodiesterase: pde1ca (127155786), pde1a (127171454), pde1cb (127181472); rod cGMP-specific 3',5'-cyclic phosphodiesterase subunit beta: pde6b (127152939); cone cGMP-specific 3',5'-cyclic phosphodiesterase subunit alpha': pde6c (127174299); retinal rod rhodopsin-sensitive cGMP 3',5'-cyclic phosphodiesterase subunit delta: pde6d (127167411); retinal rod rhodopsin-sensitive cGMP 3',5'-cyclic phosphodiesterase subunit gamma: pde6ga (127162012), pde6gb (127174018); retinal cone rhodopsin-sensitive cGMP 3',5'-cyclic phosphodiesterase subunit gamma: pde6hb (127156432), 127160103, 127166402; high affinity cGMP-specific 3',5'-cyclic phosphodiesterase 9: pde9ab (127164837), pde9aa (127170695), si:dkey-219c10.4 (127171123), pde9ac (127177448); cGMP-specific 3',5'-cyclic phosphodiesterase: pde5aa (127163871), pde5ab (127168494); cGMP-dependent 3',5'-cyclic phosphodiesterase: pde2a (127177621); cAMP and cAMP-inhibited cGMP 3',5'-cyclic phosphodiesterase 10: pde10a (127174705); cGMP-inhibited 3',5'-cyclic phosphodiesterase A: pde3a (127164052).
Guanine <=> GMP. GMP + Diphosphate <=> Guanine + 5-Phospho-alpha-D-ribose 1-diphosphate (R01229, EC 2.4.2.8). Catalysed by hypoxanthine phosphoribosyltransferase: hprt1l (127156219), hprt1 (127176196).
Xanthine <=> Xanthosine 5'-phosphate. Xanthosine 5'-phosphate + Diphosphate <=> Xanthine + 5-Phospho-alpha-D-ribose 1-diphosphate (R02142, EC 2.4.2.8). Catalysed by hypoxanthine phosphoribosyltransferase: hprt1l, hprt1.
Xanthosine 5'-phosphate <=> Xanthosine. Xanthosine 5'-phosphate + H2O <=> Xanthosine + Orthophosphate (R02719, EC 3.1.3.5). Catalysed by 5'-nucleotidase: nt5c1bb, 127156985, nt5c2b, nt5c2l1, 127173966, 127175092, 127175094, nt5c2a, nt5c1ab, nt5c1aa; 5'-nucleotidase: nt5e.
Xanthosine <=> Xanthine. Xanthosine + Orthophosphate <=> Xanthine + alpha-D-Ribose 1-phosphate (R02297, EC 2.4.2.1). Catalysed by purine-nucleoside phosphorylase: pnp5a, pnp4a, pnp5b, pnp4b, pnp6.
1,7-Dimethylxanthine <=> 5-Acetylamino-6-formylamino-3-methyluracil (R07940, EC 2.3.1.5). Catalysed by arylamine N-acetyltransferase: 127167916, zgc:101040 (127180534).
1,7-Dimethylxanthine <=> 1,7-Dimethyluric acid. 1,7-Dimethylxanthine + Oxygen + H2O <=> 1,7-Dimethyluric acid + Hydrogen peroxide (R07977, EC 1.17.3.2). Catalysed by xanthine dehydrogenase/oxidase: xdh.
dGTP <=> dGMP. dGTP + H2O <=> dGMP + Diphosphate (R01855, EC 3.6.1.-). Catalysed by XTP/dITP diphosphohydrolase: itpa (127151858).
Deoxyguanosine <=> dGMP. ATP + Deoxyguanosine <=> ADP + dGMP (R01967, EC 2.7.1.113). Catalysed by deoxycitidine/deoxyadenosine/deoxyguanosine kinase: zgc:110540 (127152389), dck (127152689); deoxyguanosine kinase: dguok (127165235).
Deoxyguanosine <=> dGMP. dGMP + H2O <=> Deoxyguanosine + Orthophosphate (R01968, EC 3.1.3.5, 3.1.3.89). Catalysed by 5'-nucleotidase: nt5c1bb, 127156985, nt5c2b, nt5c2l1, 127173966, 127175092, 127175094, nt5c2a, nt5c1ab, nt5c1aa; 5'-deoxynucleotidase: hddc2 (127182574); 5'-nucleotidase: nt5e.
Deoxyguanosine <=> Guanine. Deoxyguanosine + Orthophosphate <=> Guanine + 2-Deoxy-D-ribose 1-phosphate (R01969, EC 2.4.2.1). Catalysed by purine-nucleoside phosphorylase: pnp5a, pnp4a, pnp5b, pnp4b, pnp6.
Dihydrofolate <=> Folate. Dihydrofolate + NAD+ <=> Folate + NADH + H+ (R02235, EC 1.5.1.3). Catalysed by dihydrofolate reductase: dhfr, zgc:153031.
Folate <=> Tetrahydrofolate. Tetrahydrofolate + 2 NAD+ <=> Folate + 2 NADH + 2 H+ (R00937, EC 1.5.1.3). Catalysed by dihydrofolate reductase: dhfr, zgc:153031.
Tetrahydrofolate <=> 10-Formyltetrahydrofolate. 10-Formyltetrahydrofolate + NADP+ + H2O <=> Tetrahydrofolate + CO2 + NADPH + H+ (R00941, EC 1.5.1.6). Catalysed by formyltetrahydrofolate dehydrogenase: aldh1l2 (127163935), aldh1l1 (127167007).
5,10-Methylenetetrahydrofolate <=> 5-Methyltetrahydrofolate. 5-Methyltetrahydrofolate + NADP+ <=> 5,10-Methylenetetrahydrofolate + NADPH + H+ (R01224, EC 1.5.1.53). Catalysed by methylenetetrahydrofolate reductase (NADPH): mthfr (127169447).
Tetrahydrofolate <=> Folinic acid. Folinic acid + L-Glutamate <=> Tetrahydrofolate + N-Formyl-L-glutamate (R03189, EC 2.1.2.5). Catalysed by glutamate formiminotransferase / formiminotetrahydrofolate cyclodeaminase: ftcd.
Folinic acid <=> 5,10-Methenyltetrahydrofolate. ATP + Folinic acid + H+ <=> ADP + Orthophosphate + 5,10-Methenyltetrahydrofolate (R02301, EC 6.3.3.2). Catalysed by 5-formyltetrahydrofolate cyclo-ligase: mthfs (127167983).
5,10-Methenyltetrahydrofolate <=> 5-Formiminotetrahydrofolate. 5-Formiminotetrahydrofolate + H+ <=> 5,10-Methenyltetrahydrofolate + Ammonia (R02302, EC 4.3.1.4). Catalysed by glutamate formiminotransferase / formiminotetrahydrofolate cyclodeaminase: ftcd.
Tetrahydrofolate <=> 10-Formyltetrahydrofolate. L-Methionyl-tRNA + 10-Formyltetrahydrofolate <=> Tetrahydrofolate + N-Formylmethionyl-tRNA (R03940, EC 2.1.2.9). Catalysed by methionyl-tRNA formyltransferase: mtfmt (127168370).
Tetrahydrofolate <=> 5,10-Methenyltetrahydrofolate. 5'-Phosphoribosylglycinamide + 5,10-Methenyltetrahydrofolate + H2O <=> 5'-Phosphoribosyl-N-formylglycinamide + Tetrahydrofolate (R04326, EC 2.1.2.2). Catalysed by phosphoribosylamine--glycine ligase / phosphoribosylglycinamide formyltransferase / phosphoribosylformylglycinamidine cyclo-ligase: gart.
Folate <=> Tetrahydrofolate. Tetrahydrofolate + 2 NADP+ <=> Folate + 2 NADPH + 2 H+ (R00940, EC 1.5.1.3). Catalysed by dihydrofolate reductase: dhfr, zgc:153031.
Dihydrofolate <=> Folate. Dihydrofolate + NADP+ <=> Folate + NADPH + H+ (R02236, EC 1.5.1.3). Catalysed by dihydrofolate reductase: dhfr, zgc:153031.
L-Methionine <=> 4-Methylthio-2-oxobutanoic acid. L-Methionine + H2O + Oxygen <=> 4-Methylthio-2-oxobutanoic acid + Ammonia + Hydrogen peroxide (R00648, EC 1.4.3.2). Catalysed by L-amino-acid oxidase: il4i1.
Methanethiol <=> Hydrogen sulfide. Methanethiol + Oxygen + H2O <=> Hydrogen sulfide + Formaldehyde + Hydrogen peroxide (R01851, EC 1.8.3.4). Catalysed by methanethiol oxidase: selenbp1 (127179080).
ADP <=> AMP. ADP + H2O <=> AMP + Orthophosphate (R00122, EC 3.6.1.5). Catalysed by apyrase: 127163735, entpd8, entpd1, entpd3.
AMP <=> Adenosine. ATP + Adenosine <=> ADP + AMP (R00185, EC 2.7.1.20). Catalysed by adenosine kinase: adkb (127173671), adka (127175202).
Adenosine <=> Adenine. Adenosine + Orthophosphate <=> Adenine + alpha-D-Ribose 1-phosphate (R01561, EC 2.4.2.1). Catalysed by purine-nucleoside phosphorylase: pnp5a, pnp4a, pnp5b, pnp4b, pnp6; purine-nucleoside/S-methyl-5'-thioadenosine phosphorylase / adenosine deaminase: lacc1.
AMP <=> Adenine. AMP + Diphosphate <=> Adenine + 5-Phospho-alpha-D-ribose 1-diphosphate (R00190, EC 2.4.2.7). Catalysed by adenine phosphoribosyltransferase: aprt (127168453).
P1,P4-Bis(5'-adenosyl)tetraphosphate <=> ATP. P1,P4-Bis(5'-adenosyl)tetraphosphate + H2O <=> ATP + AMP (R00184, EC 3.6.1.17). Catalysed by bis(5'-nucleosidyl)-tetraphosphatase: nudt2 (127152283).
ATP <=> AMP. ATP + H2O <=> AMP + Diphosphate (R00087, EC 3.6.1.9). Catalysed by ectonucleotide pyrophosphatase/phosphodiesterase family member 1/3: 127181568, enpp1.
ATP <=> 3',5'-Cyclic AMP. ATP <=> 3',5'-Cyclic AMP + Diphosphate (R00089, EC 4.6.1.1). Catalysed by adenylate cyclase 1: adcy1b, adcy1a; adenylate cyclase 2: adcy2a, adcy2b; adenylate cyclase 3: adcy3a, 127182895; adenylate cyclase 5: adcy5; adenylate cyclase 6: adcy6a, adcy6b; adenylate cyclase 7: adcy7; adenylate cyclase 8: adcy8, si:ch211-132f19.7, si:dkey-206f10.1; adenylate cyclase 9: adcy9a, adcy9b.
3',5'-Cyclic AMP <=> AMP. 3',5'-Cyclic AMP + H2O <=> AMP (R00191, EC 3.1.4.17, 3.1.4.53). Catalysed by cAMP-specific phosphodiesterase 4: pde4a (127162700), pde4ba (127166363), pde4d (127169463), 127171578, pde4cb (127173075), pde4ca (127176228), pde4bb (127178939); cGMP-inhibited 3',5'-cyclic phosphodiesterase B: pde3b; dual 3',5'-cyclic-AMP and -GMP phosphodiesterase 11: pde11a, pde11al; calcium/calmodulin-dependent 3',5'-cyclic nucleotide phosphodiesterase: pde1ca, pde1a, pde1cb; cGMP-dependent 3',5'-cyclic phosphodiesterase: pde2a; high affinity cAMP-specific 3',5'-cyclic phosphodiesterase 7: pde7a (127155795); high affinity cAMP-specific and IBMX-insensitive 3',5'-cyclic phosphodiesterase 8: pde8b (127152036), pde8a (127157465); cAMP and cAMP-inhibited cGMP 3',5'-cyclic phosphodiesterase 10: pde10a; cGMP-inhibited 3',5'-cyclic phosphodiesterase A: pde3a.
dATP <=> dADP. dATP + Pyruvate <=> dADP + Phosphoenolpyruvate (R01138, EC 2.7.1.40). Catalysed by pyruvate kinase: pkmb, pklr, pkma.
dADP <=> dAMP. ATP + dAMP <=> ADP + dADP (R01547, EC 2.7.4.3). Catalysed by adenylate kinase: ak5l, ak8, ak1, ak4, ak5, ak7b, ak2; adenylate kinase: ak6; adenylate/nucleoside-diphosphate kinase: ak9.
dAMP <=> Deoxyadenosine. dAMP + H2O <=> Deoxyadenosine + Orthophosphate (R02088, EC 3.1.3.5, 3.1.3.89). Catalysed by 5'-nucleotidase: nt5c1bb, 127156985, nt5c2b, nt5c2l1, 127173966, 127175092, 127175094, nt5c2a, nt5c1ab, nt5c1aa; 5'-deoxynucleotidase: hddc2; 5'-nucleotidase: nt5e.
Deoxyadenosine <=> Deoxyinosine. Deoxyadenosine + H2O <=> Deoxyinosine + Ammonia (R02556, EC 3.5.4.4). Catalysed by adenosine deaminase: ada; adenosine deaminase CECR1: ada2a, ada2b.
Deoxyadenosine <=> Adenine. Deoxyadenosine + Orthophosphate <=> Adenine + 2-Deoxy-D-ribose 1-phosphate (R02557, EC 2.4.2.1). Catalysed by purine-nucleoside phosphorylase: pnp5a, pnp4a, pnp5b, pnp4b, pnp6.
dAMP <=> Deoxyadenosine. ATP + Deoxyadenosine <=> ADP + dAMP (R02089, EC 2.7.1.76). Catalysed by deoxycitidine/deoxyadenosine/deoxyguanosine kinase: zgc:110540, dck.
Sulfite <=> Sulfate. Sulfite + Oxygen + H2O <=> Sulfate + Hydrogen peroxide (R00533, EC 1.8.3.1). Catalysed by sulfite oxidase: suox (127161295).
Hydrogen sulfide <=> S-Sulfanylglutathione. Hydrogen sulfide + Glutathione + Quinone <=> S-Sulfanylglutathione + Hydroquinone (R11929, EC 1.8.5.8). Catalysed by eukaryotic sulfide quinone oxidoreductase: sqor (127157088).
S-Sulfanylglutathione <=> Sulfite. S-Sulfanylglutathione + Oxygen + H2O <=> Glutathione + Sulfite (R08678, EC 1.13.11.18). Catalysed by sulfur dioxygenase: ethe1 (127178930).
Cob(I)yrinate a,c diamide <=> Adenosyl cobyrinate a,c diamide. Cob(I)yrinate a,c diamide + ATP <=> Adenosyl cobyrinate a,c diamide + Triphosphate (R05220, EC 2.5.1.17). Catalysed by cob(I)alamin adenosyltransferase: mmab.
1-(5'-Phosphoribosyl)-5-amino-4-imidazolecarboxamide <=> 5-Amino-4-imidazolecarboxyamide. 1-(5'-Phosphoribosyl)-5-amino-4-imidazolecarboxamide + Diphosphate <=> 5-Amino-4-imidazolecarboxyamide + 5-Phospho-alpha-D-ribose 1-diphosphate (R04378, EC 2.4.2.7). Catalysed by adenine phosphoribosyltransferase: aprt.
Hypoxanthine <=> Deoxyinosine. Deoxyinosine + Orthophosphate <=> Hypoxanthine + 2-Deoxy-D-ribose 1-phosphate (R02748, EC 2.4.2.1). Catalysed by purine-nucleoside phosphorylase: pnp5a, pnp4a, pnp5b, pnp4b, pnp6.
IMP <=> Hypoxanthine. IMP + Diphosphate <=> Hypoxanthine + 5-Phospho-alpha-D-ribose 1-diphosphate (R01132, EC 2.4.2.8). Catalysed by hypoxanthine phosphoribosyltransferase: hprt1l, hprt1.
IMP <=> GMP. IMP + Ammonia + NADP+ <=> GMP + NADPH + H+ (R01134, EC 1.7.1.7). Catalysed by GMP reductase: gmpr2 (127168677), gmpr (127182318).
Dimethylallyl diphosphate <=> tRNA containing 6-isopentenyladenosine. Dimethylallyl diphosphate + tRNA adenine <=> Diphosphate + tRNA containing 6-isopentenyladenosine (R01122, EC 2.5.1.75). Catalysed by tRNA dimethylallyltransferase: trit1 (127181774).
3-Methyl-2-oxobutanoic acid <=> [Dihydrolipoyllysine-residue (2-methylpropanoyl)transferase] S-(2-methylpropanoyl)dihydrolipoyllysine. 3-Methyl-2-oxobutanoic acid + Enzyme N6-(lipoyl)lysine <=> [Dihydrolipoyllysine-residue (2-methylpropanoyl)transferase] S-(2-methylpropanoyl)dihydrolipoyllysine + CO2 (R01701, EC 1.2.4.4). Catalysed by 2-oxoisovalerate dehydrogenase E1 component subunit alpha: bckdha; 2-oxoisovalerate dehydrogenase E1 component subunit beta: bckdhb.
2-Oxobutanoate <=> 2-(alpha-Hydroxypropyl)thiamine diphosphate. 2-Oxobutanoate + Thiamin diphosphate <=> 2-(alpha-Hydroxypropyl)thiamine diphosphate + CO2 (R10996, EC 1.2.4.4). Catalysed by 2-oxoisovalerate dehydrogenase E1 component subunit alpha: bckdha; 2-oxoisovalerate dehydrogenase E1 component subunit beta: bckdhb.
2-(alpha-Hydroxypropyl)thiamine diphosphate <=> Enzyme N6-(S-propyldihydrolipoyl)lysine. 2-(alpha-Hydroxypropyl)thiamine diphosphate + Enzyme N6-(lipoyl)lysine <=> Enzyme N6-(S-propyldihydrolipoyl)lysine + Thiamin diphosphate (R10997, EC 1.2.4.4). Catalysed by 2-oxoisovalerate dehydrogenase E1 component subunit alpha: bckdha; 2-oxoisovalerate dehydrogenase E1 component subunit beta: bckdhb.
(S)-3-Methyl-2-oxopentanoic acid <=> [Dihydrolipoyllysine-residue (2-methylpropanoyl)transferase] S-(2-methylbutanoyl)dihydrolipoyllysine. (S)-3-Methyl-2-oxopentanoic acid + Enzyme N6-(lipoyl)lysine <=> [Dihydrolipoyllysine-residue (2-methylpropanoyl)transferase] S-(2-methylbutanoyl)dihydrolipoyllysine + CO2 (R04225, EC 1.2.4.4). Catalysed by 2-oxoisovalerate dehydrogenase E1 component subunit alpha: bckdha; 2-oxoisovalerate dehydrogenase E1 component subunit beta: bckdhb.
(S)-2-Methylbutanoyl-CoA <=> [Dihydrolipoyllysine-residue (2-methylpropanoyl)transferase] S-(2-methylbutanoyl)dihydrolipoyllysine. (S)-2-Methylbutanoyl-CoA + Enzyme N6-(dihydrolipoyl)lysine <=> CoA + [Dihydrolipoyllysine-residue (2-methylpropanoyl)transferase] S-(2-methylbutanoyl)dihydrolipoyllysine (R03174, EC 2.3.1.168). Catalysed by 2-oxoisovalerate dehydrogenase E2 component (dihydrolipoyl transacylase): dbt, 127179068.
D-Fructose <=> D-Fructose 6-phosphate. ATP + D-Fructose <=> ADP + D-Fructose 6-phosphate (R00760, EC 2.7.1.1). Catalysed by hexokinase: hk2, hkdc1, hk1.
D-Fructose <=> D-Fructose 1-phosphate. ATP + D-Fructose <=> ADP + D-Fructose 1-phosphate (R00866, EC 2.7.1.3). Catalysed by ketohexokinase: khk (127180072).
D-Fructose 1-phosphate <=> Glycerone phosphate. D-Fructose 1-phosphate <=> Glycerone phosphate + D-Glyceraldehyde (R02568, EC 4.1.2.13). Catalysed by fructose-bisphosphate aldolase, class I: aldocb, aldoaa, aldoab, aldob, aldoca.
alpha-D-Glucose <=> beta-D-Glucose (R01602, EC 5.1.3.3). Catalysed by aldose 1-epimerase: galm.
beta-D-Glucose <=> beta-D-Glucose 6-phosphate. ATP + beta-D-Glucose <=> ADP + beta-D-Glucose 6-phosphate (R01600, EC 2.7.1.1, 2.7.1.2). Catalysed by hexokinase: hk2, hkdc1, hk1; glucokinase: gck.
beta-D-Glucose <=> beta-D-Glucose 6-phosphate. beta-D-Glucose + ADP <=> beta-D-Glucose 6-phosphate + AMP (R09086, EC 2.7.1.147). Catalysed by ADP-dependent glucokinase: adpgk, adpgk2.
alpha-D-Glucose <=> Dextrin. Dextrin + H2O <=> D-Glucose + Dextrin (R01791, EC 3.2.1.3). Catalysed by maltase-glucoamylase: 127162031, si (127180337).
alpha-D-Glucose 6-phosphate <=> alpha-D-Glucose. alpha-D-Glucose 6-phosphate + H2O <=> alpha-D-Glucose + Orthophosphate (R01788, EC 3.1.3.9). Catalysed by glucose-6-phosphatase: g6pc1b (127162940), g6pc3 (127173644), g6pc1a.2 (127174091), g6pc1a.1 (127174092).
(Man)1 (Ser/Thr)1 <=> (GlcNAc)1 (Man)1 (Ser/Thr)1. UDP-N-acetyl-D-glucosamine + G13027 <=> UDP + G13026 (R07619, EC 2.4.1.-). Catalysed by beta-1,2-N-acetylglucosaminyltransferase: pomgnt1 (127167388).
(GlcNAc)1 (Man)1 (Ser/Thr)1 <=> (GlcNAc)2 (Man)1 (Ser/Thr)1. UDP-N-acetyl-D-glucosamine + G13026 <=> UDP + G13028 (R07621, EC 2.4.1.-). Catalysed by mannosyl alpha-1,6-glycoprotein beta-1,6-N-acetyl-glucosaminyltransferase, isozyme B: mgat5b.
CTP <=> CMP. CTP + H2O <=> CMP + Diphosphate (R00515, EC 3.6.1.9, 3.6.1.-). Catalysed by ectonucleotide pyrophosphatase/phosphodiesterase family member 1/3: 127181568, enpp1; putative bifunctional nucleoside triphosphate pyrophosphatase / methyltransferase: asmtl (127171428).
CMP <=> Cytidine. CMP + H2O <=> Cytidine + Orthophosphate (R00511, EC 3.1.3.5, 3.1.3.91). Catalysed by 5'-nucleotidase: nt5c1bb, 127156985, nt5c2b, nt5c2l1, 127173966, 127175092, 127175094, nt5c2a, nt5c1ab, nt5c1aa; 5'-nucleotidase: nt5e; 7-methylguanosine nucleotidase: 127161501, nt5c3a (127179099).
Cytidine <=> Uridine. Cytidine + H2O <=> Uridine + Ammonia (R01878, EC 3.5.4.5). Catalysed by cytidine deaminase: cdaa (127154814), zgc:103586 (127167637), cdab (127172945).
Malonate <=> Malonyl-CoA. ATP + Malonate + CoA <=> AMP + Diphosphate + Malonyl-CoA (R12300, EC 6.2.1.76, 6.2.1.-). Catalysed by malonyl-CoA/methylmalonyl-CoA synthetase: acsf3.
Uracil <=> Pseudouridine 5'-phosphate. Uracil + D-Ribose 5-phosphate <=> Pseudouridine 5'-phosphate + H2O (R01055, EC 4.2.1.70). Catalysed by pseudouridylate synthase / pseudouridine kinase: zgc:136858 (127156531).
CMP <=> Cytidine. ATP + Cytidine <=> ADP + CMP (R00513, EC 2.7.1.48). Catalysed by uridine kinase: uck1 (127153021), uckl1b (127154585), uckl1a (127169250), uck2a (127169723), uck2b (127180379), si:ch211-243j20.2 (127183165).
CMP <=> Cytidine. UTP + Cytidine <=> UDP + CMP (R00516). Catalysed by uridine kinase: uck1, uckl1b, uckl1a, uck2a, uck2b, si:ch211-243j20.2.
CMP <=> Cytidine. GTP + Cytidine <=> GDP + CMP (R00517, EC 2.7.1.48). Catalysed by uridine kinase: uck1, uckl1b, uckl1a, uck2a, uck2b, si:ch211-243j20.2.
CMP <=> Cytidine. dATP + Cytidine <=> dADP + CMP (R01548). Catalysed by uridine kinase: uck1, uckl1b, uckl1a, uck2a, uck2b, si:ch211-243j20.2.
CMP <=> Cytidine. dGTP + Cytidine <=> dGDP + CMP (R02091). Catalysed by uridine kinase: uck1, uckl1b, uckl1a, uck2a, uck2b, si:ch211-243j20.2.
CMP <=> Cytidine. dCTP + Cytidine <=> dCDP + CMP (R02371). Catalysed by uridine kinase: uck1, uckl1b, uckl1a, uck2a, uck2b, si:ch211-243j20.2.
CMP <=> Cytidine. dUTP + Cytidine <=> dUDP + CMP (R02372). Catalysed by uridine kinase: uck1, uckl1b, uckl1a, uck2a, uck2b, si:ch211-243j20.2.
CTP <=> CDP. CTP + H2O <=> CDP + Orthophosphate (R00569, EC 3.6.1.5). Catalysed by apyrase: 127163735, entpd8, entpd1, entpd3.
CDP <=> CMP. ATP + CMP <=> ADP + CDP (R00512, EC 2.7.4.14). Catalysed by UMP-CMP kinase: cmpk1; UMP-CMP kinase 2, mitochondrial: cmpk2.
CDP <=> CMP. CDP + H2O <=> CMP + Orthophosphate (R00514, EC 3.6.1.5). Catalysed by apyrase: 127163735, entpd8, entpd1, entpd3.
dCTP <=> dCMP. dCTP + H2O <=> dCMP + Diphosphate (R01668, EC 3.6.1.12). Catalysed by dCTP diphosphatase: dctpp1 (127170617).
UTP <=> UDP. UTP + H2O <=> UDP + Orthophosphate (R00159, EC 3.6.1.5). Catalysed by apyrase: 127163735, entpd8, entpd1, entpd3.
dUDP <=> dUMP. ATP + dUMP <=> ADP + dUDP (R02098, EC 2.7.4.9). Catalysed by dTMP kinase: dtymk.
dUMP <=> dCMP. dCMP + H2O <=> dUMP + Ammonia (R01663, EC 3.5.4.12). Catalysed by dCMP deaminase: dctd (127165487).
L-Lysine + Biotin <=> Biocytin. Biocytin + H2O <=> Biotin + L-Lysine (R01077, EC 3.5.1.12). Catalysed by biotinidase: btd (127181793).
D-Proline <=> 1-Pyrroline-2-carboxylate. D-Proline + Oxygen <=> 1-Pyrroline-2-carboxylate + Hydrogen peroxide (R02894, EC 1.4.3.3). Catalysed by D-amino-acid oxidase: 127165225.
Cadaverine <=> 5-Aminopentanal. Cadaverine + H2O + Oxygen <=> 5-Aminopentanal + Ammonia + Hydrogen peroxide (R06740, EC 1.4.3.21). Catalysed by primary-amine oxidase: aoc2 (127160286).
(S)-2,3,4,5-Tetrahydropyridine-2-carboxylate <=> L-Pipecolate. L-Pipecolate + Oxygen <=> (S)-2,3,4,5-Tetrahydropyridine-2-carboxylate + Hydrogen peroxide (R02204, EC 1.5.3.7). Catalysed by sarcosine oxidase / L-pipecolate oxidase: pipox.
D-Serine <=> Pyruvate. D-Serine <=> Pyruvate + Ammonia (R00221, EC 4.3.1.18). Catalysed by D-serine ammonia-lyase: zgc:162816 (127172754).
L-Serine <=> Dehydroalanine. L-Serine <=> Dehydroalanine + H2O (R00590, EC 4.3.1.17). Catalysed by L-serine/L-threonine ammonia-lyase: sdsl.
L-Serine <=> L-Cysteine. L-Serine + Hydrogen sulfide <=> L-Cysteine + H2O (R00891, EC 4.2.1.22). Catalysed by cystathionine beta-synthase: cbsa, 127170718.
L-Serine <=> 5,10-Methylenetetrahydromethanopterin. L-Serine + 5,6,7,8-Tetrahydromethanopterin <=> 5,10-Methylenetetrahydromethanopterin + Glycine + H2O (R09099, EC 2.1.2.1). Catalysed by glycine hydroxymethyltransferase: shmt1, shmt2.
N-Acetyl-D-glucosamine <=> N-Acetyl-D-mannosamine (R01207, EC 5.1.3.8). Catalysed by N-acylglucosamine 2-epimerase: renbp (127169459).
Chitobiose <=> N-Acetyl-D-glucosamine. Chitobiose + H2O <=> 2 N-Acetyl-D-glucosamine (R00022, EC 3.2.1.52). Catalysed by hexosaminidase: hexa, hexb.
Uroporphyrinogen I <=> Coproporphyrinogen I. Uroporphyrinogen I <=> Coproporphyrinogen I + 4 CO2 (R04972, EC 4.1.1.37). Catalysed by uroporphyrinogen decarboxylase: urod.
Heme <=> Biliverdin. Heme + 3 [Reduced NADPH---hemoprotein reductase] + 3 Oxygen <=> Biliverdin + CO + Fe2+ + 3 [Oxidized NADPH---hemoprotein reductase] + 3 H2O (R00311, EC 1.14.14.18). Catalysed by heme oxygenase 1: hmox1a (127163288), 127166608; heme oxygenase 2: hmox2a (127153470), hmox2b (127163346).
Heme <=> Cytochrome c. Cytochrome c <=> Apocytochrome c + Heme (R02480, EC 4.4.1.17). Catalysed by cytochrome c heme-lyase: 127156162.
